Drug metabolism - cytochrome P450 in Lactobacillus jensenii IM11
Subsystem of Lactobacillus jensenii IM11 (Tjmoutinho/Lactobacillus), a genome-scale metabolic model of Lactobacillus jensenii IM11. It holds 3 reactions and 4 genes.
The model file names no subsystems; reactions are grouped by the subsystem or pathway that their identifiers have in BiGG, VMH, KEGG or MetaCyc, so a group may be only a fragment of its pathway.

1. 4-hydroxy-5-phenyltetrahydro-1,3-oxazin-2-one:NAD+ oxidoreductase, EC 1.1.1.1
   NAD + 4-Hydroxy-5-phenyltetrahydro-1,3-oxazin-2-one ⇌ NADH + H+ + 5-Phenyl-1,3-oxazinane-2,4-dione  (cytosol)
   Genes: 1434652_._3_._peg_._265 or 1434652_._3_._peg_._95 or 1434652_._3_._peg_._96 or 1434652_._3_._peg_._97

2. alcophosphamide:NAD+ oxidoreductase, EC 1.1.1.1
   NADH + H+ + Aldophosphamide ⇌ NAD + Alcophosphamide  (cytosol)
   Genes: 1434652_._3_._peg_._265 or 1434652_._3_._peg_._95 or 1434652_._3_._peg_._96 or 1434652_._3_._peg_._97

3. 2-phenyl-1,3-propanediol monocarbamate:NAD+ oxidoreductase, EC 1.1.1.1
   NAD + 2-Phenyl-1,3-propanediol monocarbamate ⇌ NADH + H+ + 3-Carbamoyl-2-phenylpropionaldehyde  (cytosol)
   Genes: 1434652_._3_._peg_._265 or 1434652_._3_._peg_._95 or 1434652_._3_._peg_._96 or 1434652_._3_._peg_._97